One subsystem of Fusarium_graminearum_carvefungi_after_stoichiometry_correction (JorgeAEP/JorgeEspejel_MasterThesis), a genome-scale metabolic model of Fusarium graminearum: 3 reactions and 2 genes.
The model file names no subsystems; reactions are grouped by the subsystem or pathway that their identifiers have in BiGG, VMH, KEGG or MetaCyc, so a group may be only a fragment of its pathway.

1. Formamide amidohydrolase (3.5.1.49)
   formamide + H2O => formate + ammonium  (cytosol)
   Genes: XP_011328755.1
   KEGG R00524

2. alpha-Aminopropiononitrile aminohydrolase (3.5.5.1)
   alpha-aminopropionitrile + 2 H2O + H+ => L-alanine zwitterion + ammonium  (cytosol)
   Genes: FGSG_01698
   KEGG R03542

3. gamma-Amino-gamma-cyanobutanoate aminohydrolase (3.5.5.1)
   gamma-amino-gamma-cyanobutanoate + 2 H2O => L-glutamate + ammonium  (cytosol)
   Genes: FGSG_01698
   KEGG R01887

Genes: XP_011328755.1, FGSG_01698

Subsystem: Cyanoamino acid metabolism